AGORA 1.03 Campylobacter lari RM2100: Lysine metabolism
Organism: Campylobacter lari RM2100
9 reactions and 6 genes.

1. Lysine biosynthesis AAA pathway 2/AcetylCoA to Lysine (ACCOALYS2)
   N2-Acetyl-L-aminoadipyl-delta-phosphate + NADPH => N2-Acetyl-L-aminoadipate semialdehyde + NADP+ + phosphate  (cytosol)
   Genes: g.726.peg.1459

2. Dihydrodipicolinate reductase (NADPH), reversible (DHDPRyr)
   2,3-Dihydrodipicolinate + H+ + NADPH <=> NADP+ + 2,3,4,5-Tetrahydrodipicolinate  (cytosol)

3. L,L-diaminopimelate aminotransferase (26DAPLLAT)
   LL-2,6-Diaminoheptanedioate + 2-Oxoglutarate <=> L-glutamate(1-) + H2O + H+ + 2,3,4,5-Tetrahydrodipicolinate  (cytosol)

4. tetrahydrodipicolinate succinylase (THDPS), EC 2.3.1.117
   H2O + Succinyl-CoA + 2,3,4,5-Tetrahydrodipicolinate => CoA + N-Succinyl-2-L-amino-6-oxoheptanedioate  (cytosol)
   Genes: g.726.peg.86 or g.726.peg.86

5. L-2-Amino-6-oxopimelate conversion to 2,3,4,5-Tetrahydrodipicolinate (spontaneous) (L2A6ODs)
   L-2-Amino-6-oxopimelate => H2O + H+ + 2,3,4,5-Tetrahydrodipicolinate  (cytosol)
   Genes: unknown gene

6. succinyl-diaminopimelate desuccinylase (SDPDS), EC 3.5.1.18
   H2O + N-Succinyl-LL-2,6-diaminoheptanedioate => LL-2,6-Diaminoheptanedioate + Succinate  (cytosol)
   Genes: g.726.peg.224

7. diaminopimelate epimerase (DAPE), EC 5.1.1.7
   LL-2,6-Diaminoheptanedioate <=> meso-2,6-Diaminoheptanedioate  (cytosol)
   Genes: g.726.peg.1477

8. diaminopimelate decarboxylase (DAPDC), EC 4.1.1.20
   meso-2,6-Diaminoheptanedioate + H+ => CO2 + L-lysinium(1+)  (cytosol)
   Genes: g.726.peg.95

9. lysine decarboxylase (LYSDC), EC 4.1.1.18
   H+ + L-lysinium(1+) => 1,5-Diaminopentane + CO2  (cytosol)
   Genes: g.726.peg.1194